One subsystem of 525283.9 (emmamglass/PATHGENN), a genome-scale metabolic model of Fusobacterium nucleatum subsp. nucleatum ATCC 23726: 5 reactions and 9 genes.
The model file names no subsystems; reactions are grouped by the subsystem or pathway that their identifiers have in BiGG, VMH, KEGG or MetaCyc, so a group may be only a fragment of its pathway.
Gene identifiers with a prefix, such as bpw:WESB_1395, appear to be sequence matches in KEGG and can belong to other species.

reaction | equation | compartment | EC | gene rule | PMID
Hexokinase | D-Glucose + ATP <=> ADP + H+ + D-glucose-6-phosphate | cytosol | 2.7.1.1, 2.7.1.2 | bpw:WESB_1395 or fmo:C4N19_01680 or myl:C3E77_01360 or fnu:FN1164 | -
Dtdp-Glucose 4,6-Dehydratase | dTDPglucose => H2O + dTDP-4-oxo-6-deoxy-D-glucose | cytosol | 4.2.1.46 | fnu:FN1667 or fnu:FN1299 | -
dTDP-4-dehydro-6-deoxy-D-glucose 3,5-epimerase | dTDP-4-oxo-6-deoxy-D-glucose <=> dTDP-4-oxo-L-rhamnose | cytosol | 5.1.3.13 | fnu:FN1699 | -
Dtdp-4-Dehydrorhamnose Reductase | NADPH + H+ + dTDP-4-oxo-L-rhamnose <=> dTDP-rhamnose + NADP | cytosol | 1.1.1.133 | fnu:FN1698 | -
myo-Inositol:NAD+ 2-oxidoreductase | L-Inositol + NAD <=> 2-Inosose + NADH + H+ | cytosol | 1.1.1.18 | arf:AR1Y2_0317 | -

Genes: bpw:WESB_1395, fmo:C4N19_01680, myl:C3E77_01360, fnu:FN1164, fnu:FN1699, fnu:FN1667, fnu:FN1299, arf:AR1Y2_0317, fnu:FN1698

Subsystem: Streptomycin biosynthesis